Nucleotide Salvage Pathway in an organism or community that the file does not name
Subsystem of YK0001 (franciscozorrilla/melanie_screen_GEMs), a genome-scale metabolic model of an organism or community that the file does not name. It holds 85 reactions and 37 genes.
The model file names no subsystems; reactions are grouped by the subsystem or pathway that their identifiers have in BiGG, VMH, KEGG or MetaCyc, so a group may be only a fragment of its pathway.

1. Adenylate kinase, EC 2.7.4.3
   AMP + ATP <-> 2 ADP  (cytosol)
   Genes: NZ_CP059048_1_2120

2. ATP amine hydrolysis (spontaneous), EC 3.5.4.18
   ATP + H+ + H2O -> ITP + Ammonium  (cytosol)
   Genes: none (spontaneous)

3. Adentylate kinase (ITP)
   AMP + ITP <-> ADP + IDP  (cytosol)

4. Nucleoside-triphosphatase (ITP), EC 3.6.1.5
   H2O + ITP -> H+ + IDP + Phosphate  (cytosol)
   Genes: NZ_CP059048_1_1956

5. Nucleoside triphosphate pyrophosphorylase (itp), EC 3.6.1.8
   H2O + ITP -> H+ + IMP + Diphosphate  (cytosol)
   Genes: NZ_CP059048_1_1262

6. Cytosine deaminase, EC 3.5.4.1
   Cytosine + H+ + H2O -> Ammonium + Uracil  (cytosol)
   Genes: NZ_CP059048_1_646

7. Deoxyuridine phosphorylase, EC 2.4.2.4
   Deoxyuridine + Phosphate <-> 2-Deoxy-D-ribose 1-phosphate + Uracil  (cytosol)
   Genes: NZ_CP059048_1_1375 or NZ_CP059048_1_753 or NZ_CP059048_1_883

8. Purine-nucleoside phosphorylase (Deoxyadenosine), EC 2.4.2.1
   Deoxyadenosine + Phosphate <-> 2-Deoxy-D-ribose 1-phosphate + Adenine  (cytosol)
   Genes: NZ_CP059048_1_753 or NZ_CP059048_1_883

9. Purine-nucleoside phosphorylase (Deoxyguanosine), EC 2.4.2.4
   Deoxyguanosine + Phosphate <-> 2-Deoxy-D-ribose 1-phosphate + Guanine  (cytosol)
   Genes: NZ_CP059048_1_883

10. Purine-nucleoside phosphorylase (Deoxyinosine), EC 2.4.2.4
   Deoxyinosine + Phosphate <-> 2-Deoxy-D-ribose 1-phosphate + Hypoxanthine  (cytosol)
   Genes: NZ_CP059048_1_883

11. Thymidine phosphorylase, EC 2.4.2.4
   Phosphate + Thymidine <-> 2-Deoxy-D-ribose 1-phosphate + Thymine  (cytosol)
   Genes: NZ_CP059048_1_1375

12. Hypoxanthine phosphoribosyltransferase (Hypoxanthine), EC 2.4.2.8
   Hypoxanthine + 5-Phospho-alpha-D-ribose 1-diphosphate -> IMP + Diphosphate  (cytosol)
   Genes: NZ_CP059048_1_1455 or NZ_CP059048_1_21

13. Purine-nucleoside phosphorylase (Inosine), EC 2.4.2.15
   Inosine + Phosphate <-> Hypoxanthine + Alpha-D-Ribose 1-phosphate  (cytosol)
   Genes: NZ_CP059048_1_883

14. Purine-nucleoside phosphorylase (Adenosine), EC 2.4.2.1
   Adenosine + Phosphate <-> Adenine + Alpha-D-Ribose 1-phosphate  (cytosol)
   Genes: NZ_CP059048_1_753 or NZ_CP059048_1_883

15. Adenine phosphoribosyltransferase, EC 2.4.2.8
   Adenine + 5-Phospho-alpha-D-ribose 1-diphosphate -> AMP + Diphosphate  (cytosol)
   Genes: NZ_CP059048_1_525

16. Purine-nucleoside phosphorylase (Guanosine), EC 2.4.2.15
   Guanosine + Phosphate <-> Guanine + Alpha-D-Ribose 1-phosphate  (cytosol)
   Genes: NZ_CP059048_1_883

17. Guanine phosphoribosyltransferase, EC 2.4.2.8
   Guanine + 5-Phospho-alpha-D-ribose 1-diphosphate -> GMP + Diphosphate  (cytosol)
   Genes: NZ_CP059048_1_1455 or NZ_CP059048_1_21 or NZ_CP059048_1_525

18. Guanylate kinase (GMP:ATP), EC 2.7.4.8
   ATP + GMP <-> ADP + GDP  (cytosol)
   Genes: NZ_CP059048_1_1927

19. 5'-nucleotidase (GMP), EC 3.1.3.5
   GMP + H2O -> Guanosine + Phosphate  (cytosol)
   Genes: NZ_CP059048_1_257

20. Purine-nucleoside phosphorylase (Xanthosine), EC 2.4.2.1
   Phosphate + Xanthosine <-> Alpha-D-Ribose 1-phosphate + Xanthine  (cytosol)
   Genes: NZ_CP059048_1_883

21. Pyrimidine-nucleoside phosphorylase (uracil), EC 2.4.2.3
   Phosphate + Uridine <-> Alpha-D-Ribose 1-phosphate + Uracil  (cytosol)
   Genes: NZ_CP059048_1_1375 or NZ_CP059048_1_753

22. Uracil phosphoribosyltransferase, EC 2.4.2.9
   5-Phospho-alpha-D-ribose 1-diphosphate + Uracil -> Diphosphate + UMP  (cytosol)
   Genes: NZ_CP059048_1_1565 or NZ_CP059048_1_1943

23. 5'-nucleotidase (UMP), EC 3.1.3.5
   H2O + UMP -> Phosphate + Uridine  (cytosol)
   Genes: NZ_CP059048_1_1453 or NZ_CP059048_1_257

24. Uridine kinase  ATPUridine, EC 2.7.1.48
   ATP + Uridine -> ADP + H+ + UMP  (cytosol)
   Genes: NZ_CP059048_1_1678

25. UMP kinase, EC 2.7.4.4
   ATP + UMP <-> ADP + UDP  (cytosol)
   Genes: NZ_CP059048_1_1724 or NZ_CP059048_1_2062

26. Uridine kinase (GTP:Uridine), EC 2.7.1.48
   GTP + Uridine -> GDP + H+ + UMP  (cytosol)
   Genes: NZ_CP059048_1_1678

27. Xanthine phosphoribosyltransferase, EC 2.4.2.8
   5-Phospho-alpha-D-ribose 1-diphosphate + Xanthine -> Diphosphate + Xanthosine 5'-phosphate  (cytosol)
   Genes: NZ_CP059048_1_1046 or NZ_CP059048_1_2293

28. 5'-nucleotidase (XMP), EC 3.1.3.5
   H2O + Xanthosine 5'-phosphate -> Phosphate + Xanthosine  (cytosol)
   Genes: NZ_CP059048_1_257

29. Cytidylate kinase (CMP), EC 2.7.4.25
   ATP + CMP <-> ADP + CDP  (cytosol)
   Genes: NZ_CP059048_1_1724

30. Pyruvate kinase(4), EC 2.7.1.40
   CDP + H+ + Phosphoenolpyruvate -> CTP + Pyruvate  (cytosol)

31. Nucleoside-triphosphatase (CTP), EC 3.6.1.5
   CTP + H2O -> CDP + H+ + Phosphate  (cytosol)
   Genes: NZ_CP059048_1_1956

32. Ribonucleoside-diphosphate reductase (CDP), EC 1.17.4.1
   CDP + Reduced thioredoxin -> DCDP + H2O + Oxidized thioredoxin  (cytosol)
   Genes: NZ_CP059048_1_1663 or NZ_CP059048_1_343 or NZ_CP059048_1_928 or (NZ_CP059048_1_926 and NZ_CP059048_1_927)

33. Cytidylate kinase (dCMP), EC 2.7.4.25
   ATP + DCMP <-> ADP + DCDP  (cytosol)
   Genes: NZ_CP059048_1_1724

34. Ribonucleoside-diphosphate reductase (CDP) (glutaredoxin)
   CDP + Glutaredoxin (reduced) -> DCDP + Glutaredoxin (oxidized) + H2O  (cytosol)
   Genes: NZ_CP059048_1_926 or (NZ_CP059048_1_926 and NZ_CP059048_1_927)

35. Ribonucleoside triphosphate reductase  CTP, EC 1.17.4.2
   CTP + Reduced thioredoxin -> DCTP + H2O + Oxidized thioredoxin  (cytosol)
   Genes: NZ_CP059048_1_227 or NZ_CP059048_1_343

36. Nucleoside triphosphate pyrophosphorylase (dctp), EC 3.6.1.65
   DCTP + H2O -> DCMP + H+ + Diphosphate  (cytosol)
   Genes: NZ_CP059048_1_985

37. 5'-nucleotidase (dCMP), EC 3.1.3.89
   DCMP + H2O -> Deoxycytidine + Phosphate  (cytosol)
   Genes: NZ_CP059048_1_257

38. Deoxycytidine deaminase, EC 3.5.4.5
   Deoxycytidine + H+ + H2O -> Deoxyuridine + Ammonium  (cytosol)
   Genes: NZ_CP059048_1_1372

39. Deoxyuridine kinase (ATP:Deoxyuridine), EC 2.7.1.21
   ATP + Deoxyuridine -> ADP + DUMP + H+  (cytosol)
   Genes: NZ_CP059048_1_471

40. 5'-nucleotidase (dUMP), EC 3.1.3.89
   DUMP + H2O -> Deoxyuridine + Phosphate  (cytosol)
   Genes: NZ_CP059048_1_1453 or NZ_CP059048_1_257

41. Thymidylate synthase, EC 2.1.1.45
   DUMP + 5,10-Methylenetetrahydrofolate -> 7,8-Dihydrofolate + DTMP  (cytosol)
   Genes: NZ_CP059048_1_1477

42. DTMP kinase, EC 2.7.4.9
   ATP + DTMP <-> ADP + DTDP  (cytosol)
   Genes: NZ_CP059048_1_352

43. Nucleoside-diphosphate kinase (ATP:dTDP), EC 2.7.4.6
   ATP + DTDP <-> ADP + DTTP  (cytosol)

44. Nucleoside triphosphate pyrophosphorylase (dttp), EC 3.6.1.19
   DTTP + H2O -> DTMP + H+ + Diphosphate  (cytosol)
   Genes: NZ_CP059048_1_985

45. 5'-nucleotidase (dTMP), EC 3.1.3.89
   DTMP + H2O -> Phosphate + Thymidine  (cytosol)
   Genes: NZ_CP059048_1_1453 or NZ_CP059048_1_257

46. Thymidine kinase (ATP:thymidine), EC 2.7.1.21
   ATP + Thymidine -> ADP + DTMP + H+  (cytosol)
   Genes: NZ_CP059048_1_471

47. Uridylate kinase (dUMP), EC 2.7.4.9
   ATP + DUMP <-> ADP + DUDP  (cytosol)
   Genes: NZ_CP059048_1_1724 or NZ_CP059048_1_2062 or NZ_CP059048_1_352

48. Ribonucleoside-triphosphate reductase (CTP) (flavodoxin)
   CTP + Flavodoxin (reduced) - obsolete -> DCTP + H2O + Flavodoxin (oxidized) - obsolete  (cytosol)
   Genes: NZ_CP059048_1_228

49. Ribonucleoside-triphosphate reductase (CTP) (flavodoxin)
   CTP + 2 Flavodoxin reduced + 2 H+ -> DCTP + 2 Flavodoxin semi oxidized + H2O  (cytosol)
   Genes: NZ_CP059048_1_228

50. Deoxyadenylate kinase, EC 2.7.4.3
   ATP + DAMP <-> ADP + DADP  (cytosol)
   Genes: NZ_CP059048_1_1497 or NZ_CP059048_1_2120

51. Deoxyguanylate kinase (dGMP:ATP), EC 2.7.4.8
   ATP + DGMP <-> ADP + DGDP  (cytosol)
   Genes: NZ_CP059048_1_1927

52. GTP amine hydrolysis (spontaneous)
   GTP + H+ + H2O -> Ammonium + XTP  (cytosol)
   Genes: none (spontaneous)

53. Nucleoside triphosphate pyrophosphorylase (xtp), EC 3.6.1.66
   H2O + XTP -> H+ + Diphosphate + Xanthosine 5'-phosphate  (cytosol)
   Genes: NZ_CP059048_1_1262

54. Nicotinate-nucleotide adenylyltransferase, EC 2.7.7.18
   ATP + H+ + Nicotinate D-ribonucleotide <-> Deamino-NAD+ + Diphosphate  (cytosol)
   Genes: NZ_CP059048_1_999

55. 5'-nucleotidase (CMP), EC 3.1.3.91
   CMP + H2O -> Cytidine + Phosphate  (cytosol)
   Genes: NZ_CP059048_1_257

56. Cytidine deaminase, EC 3.5.4.5
   Cytidine + H+ + H2O -> Ammonium + Uridine  (cytosol)
   Genes: NZ_CP059048_1_1372

57. ATP:cytidine 5'-phosphotransferase, EC 2.7.1.48
   ATP + Cytidine -> ADP + CMP + H+  (cytosol)
   Genes: NZ_CP059048_1_1678

58. Cytidine kinase (GTP), EC 2.7.1.48
   Cytidine + GTP -> CMP + GDP + H+  (cytosol)
   Genes: NZ_CP059048_1_1678

59. 5'-nucleotidase (dAMP), EC 3.1.3.89
   DAMP + H2O -> Deoxyadenosine + Phosphate  (cytosol)
   Genes: NZ_CP059048_1_257

60. Deoxyadenosine deaminase, EC 3.5.4.4
   Deoxyadenosine + H+ + H2O -> Deoxyinosine + Ammonium  (cytosol)
   Genes: NZ_CP059048_1_242

61. 5'-nucleotidase (AMP), EC 3.1.3.5
   AMP + H2O -> Adenosine + Phosphate  (cytosol)
   Genes: NZ_CP059048_1_257

62. Adenosine deaminase, EC 3.5.4.4
   Adenosine + H+ + H2O -> Inosine + Ammonium  (cytosol)
   Genes: NZ_CP059048_1_242

63. Adenosine kinase, EC 2.7.1.74
   Adenosine + ATP -> ADP + AMP + H+  (cytosol)
   Genes: NZ_CP059048_1_401

64. 5'-nucleotidase (dGMP), EC 3.1.3.89
   DGMP + H2O -> Deoxyguanosine + Phosphate  (cytosol)
   Genes: NZ_CP059048_1_257

65. Nucleoside-triphosphatase (GTP), EC 3.6.5.6
   GTP + H2O -> GDP + H+ + Phosphate  (cytosol)
   Genes: NZ_CP059048_1_1956

66. Pyruvate kinase(3), EC 2.7.1.40
   GDP + H+ + Phosphoenolpyruvate -> GTP + Pyruvate  (cytosol)

67. Ribonucleoside-diphosphate reductase (ADP), EC 1.17.4.1
   ADP + Reduced thioredoxin -> DADP + H2O + Oxidized thioredoxin  (cytosol)
   Genes: NZ_CP059048_1_1663 or NZ_CP059048_1_343 or NZ_CP059048_1_926 or NZ_CP059048_1_928

68. Ribonucleoside-diphosphate reductase (ADP) (glutaredoxin)
   ADP + Glutaredoxin (reduced) -> DADP + Glutaredoxin (oxidized) + H2O  (cytosol)
   Genes: NZ_CP059048_1_926 or (NZ_CP059048_1_926 and NZ_CP059048_1_927)

69. Ribonucleoside-diphosphate reductase (GDP), EC 1.17.4.1
   GDP + Reduced thioredoxin -> DGDP + H2O + Oxidized thioredoxin  (cytosol)
   Genes: NZ_CP059048_1_1663 or NZ_CP059048_1_343 or NZ_CP059048_1_928 or (NZ_CP059048_1_926 and NZ_CP059048_1_927)

70. Ribonucleoside-diphosphate reductase (GDP) (glutaredoxin)
   GDP + Glutaredoxin (reduced) -> DGDP + Glutaredoxin (oxidized) + H2O  (cytosol)
   Genes: NZ_CP059048_1_926 or (NZ_CP059048_1_926 and NZ_CP059048_1_927)

71. Ribonucleoside-diphosphate reductase (UDP), EC 1.17.4.1
   Reduced thioredoxin + UDP -> DUDP + H2O + Oxidized thioredoxin  (cytosol)
   Genes: NZ_CP059048_1_1663 or NZ_CP059048_1_343 or NZ_CP059048_1_926 or NZ_CP059048_1_928

72. Ribonucleoside-diphosphate reductase (UDP) (glutaredoxin)
   Glutaredoxin (reduced) + UDP -> DUDP + Glutaredoxin (oxidized) + H2O  (cytosol)
   Genes: NZ_CP059048_1_926 or (NZ_CP059048_1_926 and NZ_CP059048_1_927)

73. Ribonucleoside triphosphate reductase  ATP, EC 1.17.4.2
   ATP + Reduced thioredoxin -> DATP + H2O + Oxidized thioredoxin  (cytosol)
   Genes: NZ_CP059048_1_227 or NZ_CP059048_1_343

74. DATP amine hydrolysis (spontaneous)
   DATP + H+ + H2O -> DITP + Ammonium  (cytosol)
   Genes: none (spontaneous)

75. Nucleoside triphosphate pyrophosphorylase (ditp), EC 3.6.1.66
   DITP + H2O -> DIMP + H+ + Diphosphate  (cytosol)
   Genes: NZ_CP059048_1_1262

76. 5'-nucleotidase (dIMP)
   DIMP + H2O -> Deoxyinosine + Phosphate  (cytosol)

77. Ribonucleoside-triphosphate reductase (ATP) (flavodoxin)
   ATP + Flavodoxin (reduced) - obsolete -> DATP + H2O + Flavodoxin (oxidized) - obsolete  (cytosol)
   Genes: NZ_CP059048_1_228

78. Ribonucleoside-triphosphate reductase (ATP) (flavodoxin)
   ATP + 2 Flavodoxin reduced + 2 H+ -> DATP + 2 Flavodoxin semi oxidized + H2O  (cytosol)
   Genes: NZ_CP059048_1_228

79. Ribonucleoside triphosphate reductase  GTP, EC 1.17.4.2
   GTP + Reduced thioredoxin -> DGTP + H2O + Oxidized thioredoxin  (cytosol)
   Genes: NZ_CP059048_1_227 or NZ_CP059048_1_343

80. Ribonucleoside-triphosphate reductase (GTP) (flavodoxin)
   GTP + Flavodoxin (reduced) - obsolete -> DGTP + H2O + Flavodoxin (oxidized) - obsolete  (cytosol)
   Genes: NZ_CP059048_1_228

81. Ribonucleoside-triphosphate reductase (GTP) (flavodoxin)
   2 Flavodoxin reduced + GTP + 2 H+ -> DGTP + 2 Flavodoxin semi oxidized + H2O  (cytosol)
   Genes: NZ_CP059048_1_228

82. Ribonucleoside triphosphate reductase  UTP, EC 1.17.4.2
   Reduced thioredoxin + UTP -> DUTP + H2O + Oxidized thioredoxin  (cytosol)
   Genes: NZ_CP059048_1_227 or NZ_CP059048_1_343

83. DUTP diphosphatase, EC 3.6.1.23
   DUTP + H2O -> DUMP + H+ + Diphosphate  (cytosol)
   Genes: NZ_CP059048_1_135 or NZ_CP059048_1_985

84. Ribonucleoside-triphosphate reductase (UTP) (flavodoxin)
   UTP + Flavodoxin (reduced) - obsolete -> DUTP + H2O + Flavodoxin (oxidized) - obsolete  (cytosol)
   Genes: NZ_CP059048_1_228

85. Ribonucleoside-triphosphate reductase (UTP) (flavodoxin)
   2 Flavodoxin reduced + 2 H+ + UTP -> DUTP + 2 Flavodoxin semi oxidized + H2O  (cytosol)
   Genes: NZ_CP059048_1_228